Glutathione metabolism in an organism or community that the file does not name
Subsystem of NausubeliERTm2 (maureencarey/paradigm), a genome-scale metabolic model of an organism or community that the file does not name. It holds 4 reactions and 2 genes.
The model file names no subsystems; reactions are grouped by the subsystem or pathway that their identifiers have in BiGG, VMH, KEGG or MetaCyc, so a group may be only a fragment of its pathway.

1. Glutathione peroxidase (GTHPe), EC 1.11.1.9
   2 Reduced glutathione + Hydrogen peroxide -> Oxidized glutathione + 2 H2O  (extracellular)

2. Glutathione-disulfide reductase (GDR), EC 1.8.1.7
   Oxidized glutathione + H+ + NADH -> 2 Reduced glutathione + NAD+  (cytoplasm)
   Genes: NERG_02017-t26_1-p1

3. Glutathione peridoxase (GTHPi), EC 1.11.1.9
   2 Reduced glutathione + Hydrogen peroxide -> Oxidized glutathione + 2 H2O  (cytoplasm)
   Genes: NERG_01841-t26_1-p1

4. Glutathione hydralase (periplasmic) (GTHRDH_syn), EC 3.4.19.13
   Reduced glutathione + H2O -> Cys Gly + L-Glutamate  (cytoplasm)